De Novo Triacylglycerol Biosynthesis TG(16:0/20:3(5Z,8Z,11Z)/18:1(9Z)) (SMP0151942)

Organism: Bos taurus
Category: Metabolite Pathway / Metabolic
Propagated by homology from SMP0017883

Description
A triglyceride (TG, triacylglycerol, TAG, or triacylglyceride) is an ester derived from glycerol and three fatty acids. Triglycerides are the main constituents of body fat in humans and other animals, as well as vegetable fat. They are also present in the blood to enable the bidirectional transference of adipose fat and blood glucose from the liver, and are a major component of human skin oils. (Wikipedia) De novo biosynthesis of triglycerides is also known as the phosphatidic acid pathway, and it is mainly associated with the liver and adipose tissue. All membrane-localized enzymes are coloured dark green in the image. First, dihydroxyacetone phosphate (or glycerone phosphate) from glycolysis is used by the cytosolic enzyme glycerol-3-phosphate dehydrogenase [NAD(+)] to synthesize sn-glycerol 3-phosphate. Second, the mitochondrial outer membrane enzyme glycerol-3-phosphate acyltransferase esterifies an acyl-group to the sn-1 position of sn-glycerol 3-phosphate to form 1-acyl-sn-glycerol 3-phosphate (lysophosphatidic acid or LPA). The next three steps are localized to the endoplasmic reticulum membrane. The enzyme 1-acyl-sn-glycerol-3-phosphate acyltransferase converts LPA into phosphatidic acid (1,2-diacyl-sn-glycerol 3-phosphate) by esterifying an acyl-group to the sn-2 position of the glycerol backbone. Next, magnesium-dependent phosphatidate phosphatase catalyzes the conversion of phosphatidic acid into diacylglycerol. Last, the enzyme diacylglycerol O-acyltransferase synthesizes triacylglycerol from diacylglycerol and a fatty acyl-CoA.

References
PMID 16305752, PMID 16276094, PMID 11860120, PMID 19393038, PMID 11827942, PMID 12077321